Sulfur metabolism in Xanthomonas campestris pv. campestris str. ATCC 33913
Subsystem of KBase model GCF_000007145.1, a genome-scale metabolic model of Xanthomonas campestris pv. campestris str. ATCC 33913. It holds 3 reactions and 3 genes.
The model file names no subsystems; reactions are grouped by the subsystem or pathway that their identifiers have in BiGG, VMH, KEGG or MetaCyc, so a group may be only a fragment of its pathway.

1. AMP,sulfite:thioredoxin-disulfide oxidoreductase(adenosine-5'-phosphosulfate-forming) (rxn05256_c0), EC 1.8.4.10
   APS + trdrd => AMP + H+ + Sulfite + trdox  (cytosol)
   Genes: XCC3175
   KEGG R07176

2. hydrogen-sulfide:NADP+ oxidoreductase (rxn00623_c0), EC 1.8.1.2, 1.8.2.2
   3 H2O + 3 NADP + H2S <=> 3 NADPH + 3 H+ + Sulfite  (cytosol)
   Genes: XCC3173 and XCC3174
   KEGG R00858

3. adenosine 3',5'-bisphosphate,sulfite:oxidized-thioredoxin oxidoreductase (3'-phosphoadenosine-5'-phosphosulfate -forming) (rxn05239_c0), EC 1.8.4.8
   3-phosphoadenylylsulfate + trdrd => Adenosine 3-5-bisphosphate + H+ + Sulfite + trdox  (cytosol)
   Genes: XCC3175
   KEGG R02021

Genes: XCC3175, XCC3173, XCC3174